Amino sugar and nucleotide sugar metabolism in Carnobacterium maltaromaticum
Subsystem of Carnobacterium_maltaromaticum_A42_bc86_testmultiplegenomes (TheMEMOLab/SalmonMicrobialGenomeAtlas_SMGA), a genome-scale metabolic model of Carnobacterium maltaromaticum. It holds 11 reactions and 21 genes.
The model file names no subsystems; reactions are grouped by the subsystem or pathway that their identifiers have in BiGG, VMH, KEGG or MetaCyc, so a group may be only a fragment of its pathway.

1. D Glucosamine 1 phosphate 1 6 phosphomutase (R_rxn01485), EC 5.4.2.10
   D-Glucosamine 1-phosphate ⇌ D-Glucosamine 6-phosphate  (cytosol)
   Genes: Carnobacterium_maltaromaticum_A42_bc86__testmultiplegenomes.RAST.CDS.828 or Carnobacterium_maltaromaticum_A42_bc86__testmultiplegenomes.RAST.CDS.3310

2. D glucosamine 6 phosphate aminohydrolase ketol isomerizing (R_rxn00552), EC 3.5.99.6
   H2O + D-Glucosamine 6-phosphate → Ammonium + D-Fructose 6-phosphate  (cytosol)
   Genes: Carnobacterium_maltaromaticum_A42_bc86__testmultiplegenomes.RAST.CDS.3367

3. N Acetyl D glucosamine 6 phosphate amidohydrolase (R_rxn01484), EC 3.5.1.25
   H2O + N-Acetyl-D-glucosamine 6-phosphate ⇌ Acetate + D-Glucosamine 6-phosphate  (cytosol)
   Genes: (Carnobacterium_maltaromaticum_A42_bc86__testmultiplegenomes.RAST.CDS.519 or Carnobacterium_maltaromaticum_A42_bc86__testmultiplegenomes.RAST.CDS.3368 or Carnobacterium_maltaromaticum_A42_bc86__testmultiplegenomes.RAST.CDS.520) or (Carnobacterium_maltaromaticum_A42_bc86__testmultiplegenomes.RAST.CDS.3039 or Carnobacterium_maltaromaticum_A42_bc86__testmultiplegenomes.RAST.CDS.3040)

4. UDP N acetylmuramate NADP plus oxidoreductase (R_rxn02285), EC 1.1.1.158, 1.3.1.98
   NADP+ + UDP-N-acetylmuramate ⇌ H+ + NADPH + UDP-N-acetyl-3-O-(1-carboxyvinyl)-D-glucosamine  (cytosol)
   Genes: Carnobacterium_maltaromaticum_A42_bc86__testmultiplegenomes.RAST.CDS.4037

5. Acetyl CoA D glucosamine 1 phosphate N acetyltransferase (R_rxn03638), EC 2.3.1.157
   Acetyl-CoA + D-Glucosamine 1-phosphate → H+ + CoA + N-Acetyl-D-glucosamine 1-phosphate  (cytosol)
   Genes: (Carnobacterium_maltaromaticum_A42_bc86__testmultiplegenomes.RAST.CDS.608 or Carnobacterium_maltaromaticum_A42_bc86__testmultiplegenomes.RAST.CDS.607) and (Carnobacterium_maltaromaticum_A42_bc86__testmultiplegenomes.RAST.CDS.607 or Carnobacterium_maltaromaticum_A42_bc86__testmultiplegenomes.RAST.CDS.608)

6. UTP N acetyl alpha D glucosamine 1 phosphate uridylyltransferase (R_rxn00293), EC 2.7.7.23
   UTP + N-Acetyl-D-glucosamine 1-phosphate → Diphosphate + UDP-N-acetyl-D-glucosamine  (cytosol)
   Genes: (Carnobacterium_maltaromaticum_A42_bc86__testmultiplegenomes.RAST.CDS.607 or Carnobacterium_maltaromaticum_A42_bc86__testmultiplegenomes.RAST.CDS.608) and (Carnobacterium_maltaromaticum_A42_bc86__testmultiplegenomes.RAST.CDS.608 or Carnobacterium_maltaromaticum_A42_bc86__testmultiplegenomes.RAST.CDS.607)

7. UDP N acetyl D glucosamine 2 epimerase (R_rxn00292), EC 3.2.1.183, 5.1.3.14
   H2O + UDP-N-acetyl-D-glucosamine → UDP + N-Acetyl-D-mannosamine  (cytosol)
   Genes: Carnobacterium_maltaromaticum_A42_bc86__testmultiplegenomes.RAST.CDS.3117 or Carnobacterium_maltaromaticum_A42_bc86__testmultiplegenomes.RAST.CDS.54

8. ATP N acyl D mannosamine 6 phosphotransferase (R_rxn01951), EC 2.7.1.60
   ATP + N-Acetyl-D-mannosamine → ADP + H+ + N-Acetyl-D-mannosamine 6-phosphate  (cytosol)
   Genes: Carnobacterium_maltaromaticum_A42_bc86__testmultiplegenomes.RAST.CDS.3730 or Carnobacterium_maltaromaticum_A42_bc86__testmultiplegenomes.RAST.CDS.3729

9. UDP N acetyl D glucosamine 2 epimerase (R_rxn00297), EC 5.1.3.14
   UDP-N-acetyl-D-glucosamine ⇌ UDP-N-acetyl-D-mannosamine  (cytosol)
   Genes: Carnobacterium_maltaromaticum_A42_bc86__testmultiplegenomes.RAST.CDS.3117 or Carnobacterium_maltaromaticum_A42_bc86__testmultiplegenomes.RAST.CDS.54

10. Phosphoenolpyruvate UDP N acetyl D glucosamine 1 carboxyvinyl transferase (R_rxn00461), EC 2.5.1.7
   Phosphoenolpyruvate + UDP-N-acetyl-D-glucosamine → Phosphate + UDP-N-acetyl-3-O-(1-carboxyvinyl)-D-glucosamine  (cytosol)
   Genes: Carnobacterium_maltaromaticum_A42_bc86__testmultiplegenomes.RAST.CDS.1055 or Carnobacterium_maltaromaticum_A42_bc86__testmultiplegenomes.RAST.CDS.3513 or Carnobacterium_maltaromaticum_A42_bc86__testmultiplegenomes.RAST.CDS.1054

11. N acetylmuramate 6 phosphate hydro lyase N acetyl D glucosamine 6 phosphate forming (R_rxn08044), EC 4.2.1.126
   H2O + N-acetylmuramate 6-phosphate ⇌ H+ + D-Lactate + N-Acetyl-D-glucosamine 6-phosphate  (cytosol)
   Genes: Carnobacterium_maltaromaticum_A42_bc86__testmultiplegenomes.RAST.CDS.854 or Carnobacterium_maltaromaticum_A42_bc86__testmultiplegenomes.RAST.CDS.918 or Carnobacterium_maltaromaticum_A42_bc86__testmultiplegenomes.RAST.CDS.853